# Biosynthesis of secondary metabolites - Burkholderia pseudomallei TSV202 (part 3 of 3)
KEGG pathway but01110
Organism: Burkholderia pseudomallei TSV202 (Prokaryotes > Bacteria > Betaproteobacteria > Burkholderia)
Derived from the reference map by orthology, which does not show that the pathway is active here.

Further reactions
Phosphatidyl-N-methylethanolamine <=> Phosphatidyl-N-dimethylethanolamine. S-Adenosyl-L-methionine + Phosphatidyl-N-methylethanolamine <=> S-Adenosyl-L-homocysteine + Phosphatidyl-N-dimethylethanolamine (R03424, EC 2.1.1.71). Catalysed by phosphatidylethanolamine/phosphatidyl-N-methylethanolamine N-methyltransferase: X994_3624.
Phosphatidyl-N-dimethylethanolamine <=> Phosphatidylcholine. S-Adenosyl-L-methionine + Phosphatidyl-N-dimethylethanolamine <=> S-Adenosyl-L-homocysteine + Phosphatidylcholine (R01320, EC 2.1.1.71). Catalysed by phosphatidylethanolamine/phosphatidyl-N-methylethanolamine N-methyltransferase: X994_3624.
ADP <=> ATP. ATP + NDP <=> ADP + Nucleoside triphosphate (R00331, EC 2.7.4.6). Catalysed by nucleoside-diphosphate kinase: X994_643.
L-Glutamate 5-semialdehyde <=> L-Glutamyl 5-phosphate. L-Glutamate 5-semialdehyde + Orthophosphate + NADP+ <=> L-Glutamyl 5-phosphate + NADPH + H+ (R03313, EC 1.2.1.41). Catalysed by glutamate-5-semialdehyde dehydrogenase: proA (X994_3217).
N-Acetyl-L-glutamate 5-semialdehyde <=> N-Acetyl-L-glutamate 5-phosphate. N-Acetyl-L-glutamate 5-semialdehyde + Orthophosphate + NADP+ <=> N-Acetyl-L-glutamate 5-phosphate + NADPH + H+ (R03443, EC 1.2.1.38). Catalysed by N-acetyl-gamma-glutamyl-phosphate reductase: argC (X994_2876).
S-Adenosylmethioninamine + Putrescine <=> Spermidine. S-Adenosylmethioninamine + Putrescine <=> 5'-Methylthioadenosine + Spermidine (R01920, EC 2.5.1.16). Catalysed by spermidine synthase: X994_3198, X994_6005.
sn-Glycerol 3-phosphate <=> Glycerone phosphate. sn-Glycerol 3-phosphate + NAD+ <=> Glycerone phosphate + NADH + H+ (R00842, EC 1.1.1.94). Catalysed by glycerol-3-phosphate dehydrogenase (NAD(P)+): X994_2250.
sn-Glycerol 3-phosphate <=> Glycerone phosphate. sn-Glycerol 3-phosphate + NADP+ <=> Glycerone phosphate + NADPH + H+ (R00844, EC 1.1.1.94). Catalysed by glycerol-3-phosphate dehydrogenase (NAD(P)+): X994_2250.
sn-Glycerol 3-phosphate <=> Glycerone phosphate. sn-Glycerol 3-phosphate + FAD <=> Glycerone phosphate + FADH2 (R00848, EC 1.1.5.3). Catalysed by glycerol-3-phosphate dehydrogenase: X994_2027.
sn-Glycerol 3-phosphate <=> 1-Acyl-sn-glycerol 3-phosphate. Acyl phosphate + sn-Glycerol 3-phosphate <=> 1-Acyl-sn-glycerol 3-phosphate + Orthophosphate (R12241, EC 2.3.1.275). Catalysed by acyl phosphate:glycerol-3-phosphate acyltransferase: plsY (X994_1870).
D-Ribulose 5-phosphate <=> D-Xylulose 5-phosphate (R01529, EC 5.1.3.1). Catalysed by ribulose-phosphate 3-epimerase: rpe (X994_3095).
2-Polyprenyl-6-methoxyphenol <=> 2-Polyprenyl-6-methoxy-1,4-benzoquinone. 2-Polyprenyl-6-methoxyphenol + Oxygen <=> 2-Polyprenyl-6-methoxy-1,4-benzoquinone + H2O (R08773, EC 1.14.13.-). Catalysed by 2-octaprenyl-6-methoxyphenol hydroxylase: X994_3261.
2-Polyprenyl-6-methoxy-1,4-benzoquinone <=> 2-Polyprenyl-3-methyl-6-methoxy-1,4-benzoquinone. 2-Polyprenyl-6-methoxy-1,4-benzoquinone + S-Adenosyl-L-methionine <=> 2-Polyprenyl-3-methyl-6-methoxy-1,4-benzoquinone + S-Adenosyl-L-homocysteine (R08774). Catalysed by demethylmenaquinone methyltransferase / 2-methoxy-6-polyprenyl-1,4-benzoquinol methylase: X994_2078.
2-Polyprenyl-3-methyl-6-methoxy-1,4-benzoquinone <=> 2-Polyprenyl-3-methyl-5-hydroxy-6-methoxy-1,4-benzoquinone. 2-Polyprenyl-3-methyl-6-methoxy-1,4-benzoquinone + Reduced acceptor + Oxygen <=> 2-Polyprenyl-3-methyl-5-hydroxy-6-methoxy-1,4-benzoquinone + Acceptor + H2O (R08775, EC 1.14.13.-). Catalysed by 3-demethoxyubiquinol 3-hydroxylase: X994_3114.
D-Fructose 6-phosphate <=> D-Fructose 1,6-bisphosphate. ATP + D-Fructose 6-phosphate <=> ADP + D-Fructose 1,6-bisphosphate (R00756, EC 2.7.1.11). Catalysed by 6-phosphofructokinase 2: X994_5137.
D-Fructose 1,6-bisphosphate <=> Glycerone phosphate + D-Glyceraldehyde 3-phosphate (R01068, EC 4.1.2.13). Catalysed by fructose-bisphosphate aldolase, class II: fba (X994_1938).
D-Glyceraldehyde 3-phosphate <=> Glycerone phosphate (R01015, EC 5.3.1.1). Catalysed by triosephosphate isomerase (TIM): tpiA (X994_1526).
D-Glyceraldehyde 3-phosphate <=> 3-Phospho-D-glyceroyl phosphate. D-Glyceraldehyde 3-phosphate + Orthophosphate + NAD+ <=> 3-Phospho-D-glyceroyl phosphate + NADH + H+ (R01061, EC 1.2.1.12). Catalysed by glyceraldehyde 3-phosphate dehydrogenase (phosphorylating): gap (X994_3200).
D-Glyceraldehyde 3-phosphate + D-Fructose 6-phosphate <=> D-Erythrose 4-phosphate + D-Xylulose 5-phosphate. D-Fructose 6-phosphate + D-Glyceraldehyde 3-phosphate <=> D-Erythrose 4-phosphate + D-Xylulose 5-phosphate (R01067, EC 2.2.1.1). Catalysed by transketolase: tkt (X994_3199), X994_361, X994_362.
D-Glyceraldehyde 3-phosphate + Sedoheptulose 7-phosphate <=> D-Xylulose 5-phosphate + D-Ribose 5-phosphate. Sedoheptulose 7-phosphate + D-Glyceraldehyde 3-phosphate <=> D-Ribose 5-phosphate + D-Xylulose 5-phosphate (R01641, EC 2.2.1.1). Catalysed by transketolase: tkt, X994_361, X994_362.
D-Ribose 5-phosphate <=> 5-Phospho-alpha-D-ribose 1-diphosphate. ATP + D-Ribose 5-phosphate <=> AMP + 5-Phospho-alpha-D-ribose 1-diphosphate (R01049, EC 2.7.6.1). Catalysed by ribose-phosphate pyrophosphokinase: prs (X994_2173).
D-Ribose 5-phosphate <=> D-Ribulose 5-phosphate (R01056, EC 5.3.1.6). Catalysed by ribose 5-phosphate isomerase A: rpiA (X994_1046); ribose 5-phosphate isomerase B: rpiB (X994_4370).
D-Glyceraldehyde 3-phosphate + Sedoheptulose 7-phosphate <=> D-Erythrose 4-phosphate + D-Fructose 6-phosphate. Sedoheptulose 7-phosphate + D-Glyceraldehyde 3-phosphate <=> D-Erythrose 4-phosphate + D-Fructose 6-phosphate (R08575, EC 2.2.1.2). Catalysed by transaldolase: tal (X994_1622).
D-Fructose 6-phosphate <=> D-Fructose 1,6-bisphosphate. D-Fructose 1,6-bisphosphate + H2O <=> D-Fructose 6-phosphate + Orthophosphate (R00762, EC 3.1.3.11). Catalysed by fructose-1,6-bisphosphatase I: X994_3602.
L-2-Aminoadipate <=> 2-Oxoadipate. L-2-Aminoadipate + 2-Oxoglutarate <=> 2-Oxoadipate + L-Glutamate (R01939, EC 2.6.1.39). Catalysed by 2-aminoadipate transaminase: X994_1633, X994_5651.
2-Oxoadipate <=> Glutaryl-CoA. 2-Oxoadipate + CoA + NAD+ <=> Glutaryl-CoA + CO2 + NADH + H+ (R01933, EC 1.2.1.-). Catalysed by dihydrolipoyl dehydrogenase: lpdA; 2-oxoglutarate dehydrogenase E2 component (dihydrolipoamide succinyltransferase): sucB.
Glutaryl-CoA <=> Crotonoyl-CoA. Glutaryl-CoA + Electron-transferring flavoprotein <=> Crotonoyl-CoA + Reduced electron-transferring flavoprotein + CO2 (R02488, EC 1.3.8.6). Catalysed by glutaryl-CoA dehydrogenase: X994_3411.
Indole <=> L-Tryptophan. L-Serine + Indole <=> L-Tryptophan + H2O (R00674, EC 4.2.1.20). Catalysed by tryptophan synthase alpha chain: trpA; tryptophan synthase beta chain: trpB.
Urea <=> Urea-1-carboxylate. ATP + Urea + HCO3- <=> ADP + Orthophosphate + Urea-1-carboxylate (R00774, EC 6.3.4.6). Catalysed by urea/guanidine carboxylase: X994_4483.
L-Arginine <=> L-Citrulline. L-Arginine + H2O <=> L-Citrulline + Ammonia (R00552, EC 3.5.3.6). Catalysed by arginine deiminase: arcA (X994_906).
L-Arginine <=> Agmatine. L-Arginine <=> Agmatine + CO2 (R00566, EC 4.1.1.19). Catalysed by arginine decarboxylase: X994_1731.
Agmatine <=> Putrescine. Agmatine + H2O <=> Putrescine + Urea (R01157, EC 3.5.3.11). Catalysed by agmatinase: speB (X994_4145).
Isocitrate <=> Oxalosuccinate. Isocitrate + NADP+ <=> Oxalosuccinate + NADPH + H+ (R01899, EC 1.1.1.42). Catalysed by isocitrate dehydrogenase: icd (X994_1837).
Oxalosuccinate <=> 2-Oxoglutarate. Oxalosuccinate <=> 2-Oxoglutarate + CO2 (R00268, EC 1.1.1.42). Catalysed by isocitrate dehydrogenase: icd.
(S)-Malate <=> Fumarate. (S)-Malate <=> Fumarate + H2O (R01082, EC 4.2.1.2). Catalysed by fumarate hydratase, class I: X994_4236; fumarate hydratase, class II: fumC (X994_3682).
D-Glucose 1-phosphate <=> alpha-D-Glucose 6-phosphate (R00959, EC 5.4.2.2). Catalysed by phosphomannomutase / phosphoglucomutase: X994_3493.
alpha-D-Glucose 6-phosphate <=> beta-D-Glucose 6-phosphate (R02739, EC 5.3.1.9). Catalysed by glucose-6-phosphate isomerase: X994_544.
beta-D-Glucose 6-phosphate <=> D-Glucono-1,5-lactone 6-phosphate. beta-D-Glucose 6-phosphate + NADP+ <=> D-Glucono-1,5-lactone 6-phosphate + NADPH + H+ (R02736, EC 1.1.1.363, 1.1.1.49). Catalysed by glucose-6-phosphate 1-dehydrogenase: zwf (X994_3548).
D-Glucono-1,5-lactone 6-phosphate <=> 6-Phospho-D-gluconate. D-Glucono-1,5-lactone 6-phosphate + H2O <=> 6-Phospho-D-gluconate (R02035, EC 3.1.1.31). Catalysed by 6-phosphogluconolactonase: X994_3547; 6-phosphogluconolactonase: X994_1609.
6-Phospho-D-gluconate <=> D-Ribulose 5-phosphate. 6-Phospho-D-gluconate + NADP+ <=> D-Ribulose 5-phosphate + CO2 + NADPH + H+ (R01528, EC 1.1.1.44). Catalysed by 6-phosphogluconate dehydrogenase: gnd (X994_5354).
6-Phospho-D-gluconate <=> D-Ribulose 5-phosphate. 6-Phospho-D-gluconate + NAD+ <=> D-Ribulose 5-phosphate + CO2 + NADH + H+ (R10221, EC 1.1.1.343). Catalysed by 6-phosphogluconate dehydrogenase: gnd.
beta-D-Glucose 6-phosphate <=> D-Glucono-1,5-lactone 6-phosphate. beta-D-Glucose 6-phosphate + NAD+ <=> D-Glucono-1,5-lactone 6-phosphate + NADH + H+ (R10907, EC 1.1.1.363). Catalysed by glucose-6-phosphate 1-dehydrogenase: zwf.
alpha-D-Glucose 6-phosphate <=> beta-D-Fructose 6-phosphate (R02740, EC 5.3.1.9). Catalysed by glucose-6-phosphate isomerase: X994_544.
alpha-D-Glucose 6-phosphate <=> D-Fructose 6-phosphate (R13199, EC 5.3.1.9). Catalysed by glucose-6-phosphate isomerase: X994_544.
D-Glucose 1-phosphate <=> D-Glucose 6-phosphate (R08639, EC 5.4.2.2). Catalysed by phosphomannomutase / phosphoglucomutase: X994_3493.
D-Glucose 6-phosphate <=> D-Glucose. ATP + D-Glucose <=> ADP + D-Glucose 6-phosphate (R00299, EC 2.7.1.2). Catalysed by glucokinase: glk (X994_3546).
D-Glucose <=> D-Glucono-1,5-lactone. D-Glucose + Quinone <=> D-Glucono-1,5-lactone + Hydroquinone (R00305, EC 1.1.5.9). Catalysed by glucose dehydrogenase: X994_6143.
D-Glucono-1,5-lactone <=> D-Gluconic acid. D-Glucono-1,5-lactone + H2O <=> D-Gluconic acid (R01519, EC 3.1.1.17). Catalysed by gluconolactonase: X994_4656.
D-Gluconic acid <=> 6-Phospho-D-gluconate. ATP + D-Gluconic acid <=> ADP + 6-Phospho-D-gluconate (R01737, EC 2.7.1.12). Catalysed by gluconokinase: X994_3224.
D-Glucose 6-phosphate <=> D-Fructose 6-phosphate (R00771, EC 5.3.1.9). Catalysed by glucose-6-phosphate isomerase: X994_544.
1D-myo-Inositol 3-phosphate <=> myo-Inositol. 1D-myo-Inositol 3-phosphate + H2O <=> myo-Inositol + Orthophosphate (R01187, EC 3.1.3.25). Catalysed by myo-inositol-1(or 4)-monophosphatase: X994_244.
myo-Inositol <=> 2,4,6/3,5-Pentahydroxycyclohexanone. myo-Inositol + NAD+ <=> 2,4,6/3,5-Pentahydroxycyclohexanone + NADH + H+ (R01183, EC 1.1.1.18). Catalysed by myo-inositol 2-dehydrogenase / D-chiro-inositol 1-dehydrogenase: X994_1167, iolG (X994_1168).
Starch <=> D-Glucose 1-phosphate. Starch + Orthophosphate <=> Amylose + D-Glucose 1-phosphate (R02111, EC 2.4.1.1). Catalysed by 4-alpha-glucanotransferase: malQ (X994_1263).
Starch <=> Maltose + Dextrin. Starch <=> Dextrin + Maltose (R02112, EC 3.2.1.1). Catalysed by maltose alpha-D-glucosyltransferase / alpha-amylase: treS (X994_1259).
Maltodextrin <=> Maltose. Maltodextrin + H2O <=> Maltose (R11262, EC 3.2.1.1). Catalysed by maltose alpha-D-glucosyltransferase / alpha-amylase: treS.
alpha,alpha-Trehalose <=> D-Glucose. alpha,alpha-Trehalose + H2O <=> 2 D-Glucose (R00010, EC 3.2.1.28). Catalysed by alpha,alpha-trehalase: X994_3946.
L-Homoserine <=> O-Succinyl-L-homoserine. Succinyl-CoA + L-Homoserine <=> CoA + O-Succinyl-L-homoserine (R01777, EC 2.3.1.46). Catalysed by homoserine O-acetyltransferase/O-succinyltransferase: metX (X994_2505).
Succinate <=> Succinyl-CoA. ATP + Succinate + CoA <=> ADP + Orthophosphate + Succinyl-CoA (R00405, EC 6.2.1.5). Catalysed by succinyl-CoA synthetase alpha subunit: sucD (X994_1956); succinyl-CoA synthetase beta subunit: sucC (X994_1957).
Succinate <=> Fumarate. Quinone + Succinate <=> Hydroquinone + Fumarate (R02164, EC 1.3.5.1). Catalysed by succinate dehydrogenase flavoprotein subunit: sdhA (X994_5388); succinate dehydrogenase iron-sulfur subunit: X994_4788, X994_5389; succinate dehydrogenase cytochrome b subunit: sdhC (X994_5386); succinate dehydrogenase membrane anchor subunit: sdhD (X994_5387).
Succinate <=> Succinyl-CoA. Succinyl-CoA + Acetate <=> Acetyl-CoA + Succinate (R10343, EC 2.8.3.18). Catalysed by succinyl-CoA:acetate CoA-transferase: X994_4106.
L-Threonine <=> Glycine. L-Threonine <=> Glycine + Acetaldehyde (R00751, EC 4.1.2.48). Catalysed by threonine aldolase: X994_4436, ltaA (X994_876).
L-Threonine <=> 2-Oxobutanoate. L-Threonine <=> 2-Oxobutanoate + Ammonia (R00996, EC 4.3.1.19). Catalysed by threonine dehydratase: ilvA, psdht.
beta-Citronellol <=> (R)-(+)-Citronellal. beta-Citronellol + NAD+ <=> (R)-(+)-Citronellal + NADH + H+ (R10125, EC 1.1.1.-). Catalysed by citronellol/citronellal dehydrogenase: X994_5053.
Penicillin <=> 6-Aminopenicillanate. Penicillin + H2O <=> Carboxylate + 6-Aminopenicillanate (R02170, EC 3.5.1.11). Catalysed by penicillin G amidase: X994_1984, X994_4478, X994_872.
Penicillin <=> Penicilloic acid. Penicillin + H2O <=> Penicilloic acid (R06363, EC 3.5.2.6). Catalysed by beta-lactamase class A: bla (X994_6176).
Fe-coproporphyrin III <=> Coproporphyrin III. Fe-coproporphyrin III + 2 H+ <=> Coproporphyrin III + Fe2+ (R11329, EC 4.99.1.9). Catalysed by protoporphyrin/coproporphyrin ferrochelatase: hemH.
Aminofructose 6-phosphate <=> Iminoerythrose 4-phosphate. Aminofructose 6-phosphate + D-Ribose 5-phosphate <=> Iminoerythrose 4-phosphate + Sedoheptulose 7-phosphate (R06590, EC 2.2.1.1). Catalysed by transketolase: tkt, X994_361, X994_362.
AMP <=> ADP. ATP + AMP <=> 2 ADP (R00127, EC 2.7.4.3). Catalysed by adenylate kinase: adk (X994_1861).
IMP <=> 1-(5'-Phosphoribosyl)-5-formamido-4-imidazolecarboxamide. IMP + H2O <=> 1-(5'-Phosphoribosyl)-5-formamido-4-imidazolecarboxamide (R01127, EC 3.5.4.10). Catalysed by phosphoribosylaminoimidazolecarboxamide formyltransferase / IMP cyclohydrolase: purH (X994_3258).
IMP <=> Xanthosine 5'-phosphate. IMP + NAD+ + H2O <=> Xanthosine 5'-phosphate + NADH + H+ (R01130, EC 1.1.1.205). Catalysed by IMP dehydrogenase: guaB (X994_459).
Xanthosine 5'-phosphate <=> Xanthine. Xanthosine 5'-phosphate + Diphosphate <=> Xanthine + 5-Phospho-alpha-D-ribose 1-diphosphate (R02142, EC 2.4.2.8). Catalysed by hypoxanthine phosphoribosyltransferase: X994_3154.
Xanthosine 5'-phosphate <=> Xanthosine. Xanthosine 5'-phosphate + H2O <=> Xanthosine + Orthophosphate (R02719, EC 3.1.3.5). Catalysed by 5'/3'-nucleotidase: surE (X994_635).
L-Asparagine <=> L-Aspartate. L-Asparagine + H2O <=> L-Aspartate + Ammonia (R00485, EC 3.5.1.1). Catalysed by L-asparaginase: ansA (X994_5013), X994_581; L-asparaginase / beta-aspartyl-peptidase: X994_5818.
Sulfate <=> Adenylyl sulfate. ATP + Sulfate <=> Diphosphate + Adenylyl sulfate (R00529, EC 2.7.7.4). Catalysed by sulfate adenylyltransferase subunit 1: cysN (X994_1774); sulfate adenylyltransferase subunit 2: cysD (X994_1775), cysD (X994_367).
L-Asparagine <=> L-Aspartate. ATP + L-Aspartate + L-Glutamine + H2O <=> AMP + Diphosphate + L-Asparagine + L-Glutamate (R00578, EC 6.3.5.4). Catalysed by asparagine synthase (glutamine-hydrolysing): asnB (X994_2033), asnB (X994_3940), asnB (X994_4516).
N-Acetylornithine <=> L-Ornithine. N-Acetylornithine + H2O <=> Acetate + L-Ornithine (R00669, EC 3.5.1.16). Catalysed by acetylornithine deacetylase: argE (X994_501).
Ethanol <=> Acetaldehyde. Ethanol + NADP+ <=> Acetaldehyde + NADPH + H+ (R00746, EC 1.1.1.2). Catalysed by alcohol dehydrogenase (NADP+): X994_2510.
Ethanol <=> Acetaldehyde. Ethanol + NAD+ <=> Acetaldehyde + NADH + H+ (R00754, EC 1.1.1.1). Catalysed by S-(hydroxymethyl)glutathione dehydrogenase / alcohol dehydrogenase: X994_1916; alcohol dehydrogenase, propanol-preferring: adhA (X994_5150), X994_5178; alcohol dehydrogenase: X994_754.
5-Phosphoribosylamine <=> 5-Phospho-alpha-D-ribose 1-diphosphate. 5-Phosphoribosylamine + Diphosphate + L-Glutamate <=> L-Glutamine + 5-Phospho-alpha-D-ribose 1-diphosphate + H2O (R01072, EC 2.4.2.14). Catalysed by amidophosphoribosyltransferase: purF (X994_5416).
L-Leucine <=> 4-Methyl-2-oxopentanoate. L-Leucine + 2-Oxoglutarate <=> 4-Methyl-2-oxopentanoate + L-Glutamate (R01090, EC 2.6.1.42). Catalysed by branched-chain amino acid aminotransferase: ilvE.
Butanoyl-CoA <=> Crotonoyl-CoA. Butanoyl-CoA + NAD+ <=> Crotonoyl-CoA + NADH + H+ (R01171, EC 1.3.1.44). Catalysed by enoyl-[acyl-carrier protein] reductase / trans-2-enoyl-CoA reductase (NAD+): X994_1198.
Butanoyl-CoA <=> Crotonoyl-CoA. Butanoyl-CoA + FAD <=> FADH2 + Crotonoyl-CoA (R01175, EC 1.3.8.7). Catalysed by acyl-CoA dehydrogenase: X994_1500, X994_2101, X994_2213, X994_5054, X994_5241.
alpha-D-Glucose <=> beta-D-Glucose (R01602, EC 5.1.3.3). Catalysed by aldose 1-epimerase: X994_3188, X994_5003.
beta-D-Glucose <=> beta-D-Glucose 6-phosphate. ATP + beta-D-Glucose <=> ADP + beta-D-Glucose 6-phosphate (R01600, EC 2.7.1.2). Catalysed by glucokinase: glk.
Apo-[acyl-carrier protein] <=> Acyl-carrier protein. CoA + Apo-[acyl-carrier protein] <=> Adenosine 3',5'-bisphosphate + Acyl-carrier protein (R01625, EC 2.7.8.7). Catalysed by holo-[acyl-carrier protein] synthase: acpS (X994_8).
alpha-D-Glucose <=> alpha-D-Glucose 6-phosphate. ATP + alpha-D-Glucose <=> ADP + alpha-D-Glucose 6-phosphate (R01786, EC 2.7.1.2). Catalysed by glucokinase: glk.
(S)-3-Hydroxybutanoyl-CoA <=> Acetoacetyl-CoA. (S)-3-Hydroxybutanoyl-CoA + NAD+ <=> Acetoacetyl-CoA + NADH + H+ (R01975, EC 1.1.1.35). Catalysed by 3-hydroxyacyl-CoA dehydrogenase / enoyl-CoA hydratase / 3-hydroxybutyryl-CoA epimerase: X994_2604.
N-Acetylornithine <=> N-Acetyl-L-glutamate 5-semialdehyde. N-Acetylornithine + 2-Oxoglutarate <=> N-Acetyl-L-glutamate 5-semialdehyde + L-Glutamate (R02283, EC 2.6.1.11). Catalysed by acetylornithine/N-succinyldiaminopimelate aminotransferase: argD (X994_1805).
Prunasin <=> Mandelonitrile. Prunasin + H2O <=> Mandelonitrile + D-Glucose (R02558, EC 3.2.1.21). Catalysed by beta-glucosidase: X994_5452.
Prunasin <=> Amygdalin. Prunasin + D-Glucose <=> Amygdalin + H2O (R02985, EC 3.2.1.21). Catalysed by beta-glucosidase: X994_5452.
(S)-3-Hydroxybutanoyl-CoA <=> Crotonoyl-CoA. (S)-3-Hydroxybutanoyl-CoA <=> Crotonoyl-CoA + H2O (R03026, EC 4.2.1.17). Catalysed by enoyl-CoA hydratase: X994_3104; 3-hydroxyacyl-CoA dehydrogenase / enoyl-CoA hydratase / 3-hydroxybutyryl-CoA epimerase: X994_2604.
(S)-2-Methylbutanoyl-CoA <=> 2-Methylbut-2-enoyl-CoA. (S)-2-Methylbutanoyl-CoA + Acceptor <=> 2-Methylbut-2-enoyl-CoA + Reduced acceptor (R03172, EC 1.3.8.7). Catalysed by acyl-CoA dehydrogenase: X994_1500, X994_2101, X994_2213, X994_5054, X994_5241.
Links (S)-2-Methylbutanoyl-CoA and CoA. (S)-2-Methylbutanoyl-CoA + Enzyme N6-(dihydrolipoyl)lysine <=> CoA + [Dihydrolipoyllysine-residue (2-methylpropanoyl)transferase] S-(2-methylbutanoyl)dihydrolipoyllysine (R03174, EC 2.3.1.168). Catalysed by 2-oxoisovalerate dehydrogenase E2 component (dihydrolipoyl transacylase): bkdB (X994_4778).
(S,S)-Butane-2,3-diol <=> (S)-Acetoin. (S,S)-Butane-2,3-diol + NAD+ <=> (S)-Acetoin + NADH + H+ (R03707, EC 1.1.1.76). Catalysed by meso-butanediol dehydrogenase / (S,S)-butanediol dehydrogenase / diacetyl reductase: X994_2613.
5-Phosphoribosylamine <=> 5'-Phosphoribosylglycinamide. ATP + 5-Phosphoribosylamine + Glycine <=> ADP + Orthophosphate + 5'-Phosphoribosylglycinamide (R04144, EC 6.3.4.13). Catalysed by phosphoribosylamine---glycine ligase: purD (X994_1571).
5'-Phosphoribosylglycinamide <=> 5'-Phosphoribosyl-N-formylglycinamide. 10-Formyltetrahydrofolate + 5'-Phosphoribosylglycinamide <=> Tetrahydrofolate + 5'-Phosphoribosyl-N-formylglycinamide (R04325, EC 2.1.2.2). Catalysed by phosphoribosylglycinamide formyltransferase 1: purN (X994_1824).
5'-Phosphoribosyl-N-formylglycinamide <=> 2-(Formamido)-N1-(5'-phosphoribosyl)acetamidine. ATP + 5'-Phosphoribosyl-N-formylglycinamide + L-Glutamine + H2O <=> ADP + Orthophosphate + 2-(Formamido)-N1-(5'-phosphoribosyl)acetamidine + L-Glutamate (R04463, EC 6.3.5.3). Catalysed by phosphoribosylformylglycinamidine synthase: purL (X994_547).
2-(Formamido)-N1-(5'-phosphoribosyl)acetamidine <=> Aminoimidazole ribotide. ATP + 2-(Formamido)-N1-(5'-phosphoribosyl)acetamidine <=> ADP + Orthophosphate + Aminoimidazole ribotide (R04208, EC 6.3.3.1). Catalysed by phosphoribosylformylglycinamidine cyclo-ligase: purM (X994_3338).
Aminoimidazole ribotide <=> 5-Carboxyamino-1-(5-phospho-D-ribosyl)imidazole. ATP + Aminoimidazole ribotide + HCO3- <=> ADP + Orthophosphate + 5-Carboxyamino-1-(5-phospho-D-ribosyl)imidazole (R07404, EC 6.3.4.18). Catalysed by 5-(carboxyamino)imidazole ribonucleotide synthase: purK (X994_1935).
5-Carboxyamino-1-(5-phospho-D-ribosyl)imidazole <=> 1-(5-Phospho-D-ribosyl)-5-amino-4-imidazolecarboxylate (R07405, EC 5.4.99.18). Catalysed by 5-(carboxyamino)imidazole ribonucleotide mutase: purE (X994_1936).
1-(5-Phospho-D-ribosyl)-5-amino-4-imidazolecarboxylate <=> 1-(5'-Phosphoribosyl)-5-amino-4-(N-succinocarboxamide)-imidazole. ATP + 1-(5-Phospho-D-ribosyl)-5-amino-4-imidazolecarboxylate + L-Aspartate <=> ADP + Orthophosphate + 1-(5'-Phosphoribosyl)-5-amino-4-(N-succinocarboxamide)-imidazole (R04591, EC 6.3.2.6). Catalysed by phosphoribosylaminoimidazole-succinocarboxamide synthase: purC (X994_1937).
1-(5'-Phosphoribosyl)-5-amino-4-(N-succinocarboxamide)-imidazole <=> 1-(5'-Phosphoribosyl)-5-amino-4-imidazolecarboxamide. 1-(5'-Phosphoribosyl)-5-amino-4-(N-succinocarboxamide)-imidazole <=> Fumarate + 1-(5'-Phosphoribosyl)-5-amino-4-imidazolecarboxamide (R04559, EC 4.3.2.2). Catalysed by adenylosuccinate lyase: purB (X994_3225).
1-(5'-Phosphoribosyl)-5-amino-4-imidazolecarboxamide <=> 1-(5'-Phosphoribosyl)-5-formamido-4-imidazolecarboxamide. 10-Formyltetrahydrofolate + 1-(5'-Phosphoribosyl)-5-amino-4-imidazolecarboxamide <=> Tetrahydrofolate + 1-(5'-Phosphoribosyl)-5-formamido-4-imidazolecarboxamide (R04560, EC 2.1.2.3). Catalysed by phosphoribosylaminoimidazolecarboxamide formyltransferase / IMP cyclohydrolase: purH.
5'-Phosphoribosylglycinamide <=> 5'-Phosphoribosyl-N-formylglycinamide. Formate + ATP + 5'-Phosphoribosylglycinamide <=> ADP + Orthophosphate + 5'-Phosphoribosyl-N-formylglycinamide (R06974, EC 6.3.1.21). Catalysed by phosphoribosylglycinamide formyltransferase 2: purT (X994_1606).
(2S,3S)-3-Hydroxy-2-methylbutanoyl-CoA <=> 2-Methylacetoacetyl-CoA. (2S,3S)-3-Hydroxy-2-methylbutanoyl-CoA + NAD+ <=> 2-Methylacetoacetyl-CoA + NADH + H+ (R04203, EC 1.1.1.35). Catalysed by 3-hydroxyacyl-CoA dehydrogenase / enoyl-CoA hydratase / 3-hydroxybutyryl-CoA epimerase: X994_2604.
(2S,3S)-3-Hydroxy-2-methylbutanoyl-CoA <=> 2-Methylbut-2-enoyl-CoA. (2S,3S)-3-Hydroxy-2-methylbutanoyl-CoA <=> 2-Methylbut-2-enoyl-CoA + H2O (R04204, EC 4.2.1.17). Catalysed by enoyl-CoA hydratase: X994_3104; 3-hydroxyacyl-CoA dehydrogenase / enoyl-CoA hydratase / 3-hydroxybutyryl-CoA epimerase: X994_2604.
2-Octaprenyl-6-methoxy-1,4-benzoquinone <=> 2-Octaprenyl-3-methyl-6-methoxy-1,4-benzoquinone. 2-Octaprenyl-6-methoxy-1,4-benzoquinone + S-Adenosyl-L-methionine <=> 2-Octaprenyl-3-methyl-6-methoxy-1,4-benzoquinone + S-Adenosyl-L-homocysteine (R04990). Catalysed by demethylmenaquinone methyltransferase / 2-methoxy-6-polyprenyl-1,4-benzoquinol methylase: X994_2078.
2-Octaprenyl-3-methyl-5-hydroxy-6-methoxy-1,4-benzoquinone <=> Ubiquinone-8. 2-Octaprenyl-3-methyl-5-hydroxy-6-methoxy-1,4-benzoquinone + S-Adenosyl-L-methionine <=> Ubiquinone-8 + S-Adenosyl-L-homocysteine (R05614, EC 2.1.1.64). Catalysed by 2-polyprenyl-6-hydroxyphenyl methylase / 3-demethylubiquinone-9 3-methyltransferase: ubiG.
Diplopterol <=> Squalene. Squalene + H2O <=> Diplopterol (R07323, EC 4.2.1.129). Catalysed by squalene-hopene/tetraprenyl-beta-curcumene cyclase: shc (X994_4705).
Ethanol <=> Acetaldehyde. Ethanol + Ubiquinone <=> Acetaldehyde + Ubiquinol (R09479, EC 1.1.5.5). Catalysed by alcohol dehydrogenase (quinone), cytochrome c subunit: X994_1995.
dTDP-6-deoxy-beta-L-talose <=> dTDP-L-rhamnose (R10279, EC 5.1.3.25). Catalysed by dTDP-L-rhamnose 4-epimerase: X994_3480.
meso-2,3-Butanediol <=> (R)-Acetoin. meso-2,3-Butanediol + NAD+ <=> (R)-Acetoin + NADH + H+ (R10505, EC 1.1.1.-). Catalysed by meso-butanediol dehydrogenase / (S,S)-butanediol dehydrogenase / diacetyl reductase: X994_2613.
UDP-glucose <=> D-Glucose 1-phosphate. UTP + D-Glucose 1-phosphate <=> Diphosphate + UDP-glucose (R00289, EC 2.7.7.9). Catalysed by UTP--glucose-1-phosphate uridylyltransferase: galU (X994_1160), galU (X994_3389), galU (X994_5427).
D-Fructose <=> D-Fructose 6-phosphate. ATP + D-Fructose <=> ADP + D-Fructose 6-phosphate (R00760, EC 2.7.1.4). Catalysed by fructokinase: X994_1909, X994_2376.
UDP-glucose <=> alpha,alpha'-Trehalose 6-phosphate. UDP-glucose + alpha-D-Glucose 6-phosphate <=> UDP + alpha,alpha'-Trehalose 6-phosphate (R02737, EC 2.4.1.15). Catalysed by trehalose 6-phosphate synthase: otsA (X994_1693), otsA (X994_26).
alpha,alpha'-Trehalose 6-phosphate <=> alpha,alpha-Trehalose. alpha,alpha'-Trehalose 6-phosphate + H2O <=> alpha,alpha-Trehalose + Orthophosphate (R02778, EC 3.1.3.12). Catalysed by trehalose 6-phosphate phosphatase: otsB (X994_25).
(S)-3-Methyl-2-oxopentanoic acid + Enzyme N6-(lipoyl)lysine <=> [Dihydrolipoyllysine-residue (2-methylpropanoyl)transferase] S-(2-methylbutanoyl)dihydrolipoyllysine + CO2 (R04225, EC 1.2.4.4). Catalysed by 2-oxoisovalerate dehydrogenase E1 component subunit alpha: bkdA1 (X994_4776); 2-oxoisovalerate dehydrogenase E1 component subunit beta: bkdA2 (X994_4777).
Prephytoene diphosphate <=> all-trans-Phytoene + Diphosphate (R07270, EC 2.5.1.32). Catalysed by 15-cis-phytoene synthase: hpnD.
Enzyme N6-(dihydrolipoyl)lysine + NAD+ <=> Enzyme N6-(lipoyl)lysine + NADH + H+ (R07618, EC 1.8.1.4). Catalysed by dihydrolipoyl dehydrogenase: lpdA.
(2E)-3-(4-Hydroxyphenyl)-2-isocyanoprop-2-enoate <=> Paerucumarin (R12884). Catalysed by paerucumarin biosynthesis protein PvcC: X994_4517.

Other genes on the map
plsX (X994_3711): fatty acid/phospholipid synthesis protein PlsX [K03621; EC 2.3.1.274]
X994_1910: short chain dehydrogenase family protein [K08261; EC 1.1.99.21, 1.1.99.22]
X994_946: FAD-NAD(P)-binding family protein [K10531; EC 1.14.13.195, 1.14.13.196]
aguB (X994_2552): N-carbamoylputrescine amidase [K12251; EC 3.5.1.53]
X994_6575: beta ureidopropionase [K12251; EC 3.5.1.53]
X994_4518: taurine catabolism dioxygenase TauD, TfdA family protein [K22874; EC 1.14.20.9, 1.14.20.10]
pvcA (X994_4519): paerucumarin biosynthesis protein PvcA [K22952; EC 4.1.99.24]
X994_77: SCP-2 sterol transfer family protein [K24843]

Modules complete in this genome
Valine/isoleucine biosynthesis, pyruvate => valine / 2-oxobutanoate => isoleucine (M00019)
Shikimate pathway, phosphoenolpyruvate + erythrose-4P => chorismate (M00022)
Tryptophan biosynthesis, chorismate => tryptophan (M00023)
Phenylalanine biosynthesis, chorismate => phenylpyruvate => phenylalanine (M00024)
Histidine biosynthesis, PRPP => histidine (M00026)
Glyoxylate cycle (M00012)
Ubiquinone biosynthesis, prokaryotes, chorismate (+ polyprenyl-PP) => ubiquinol (M00117)
Pantothenate biosynthesis, valine/L-aspartate => pantothenate (M00119)
Threonine biosynthesis, aspartate => homoserine => threonine (M00018)
Heme biosynthesis, plants and bacteria, glutamate => heme (M00121)
Leucine biosynthesis, 2-oxoisovalerate => 2-oxoisocaproate (M00432)
Pyrrolnitrin biosynthesis, tryptophan => pyrrolnitrin (M00790)
dTDP-L-Rha biosynthesis, Glc-1P => dTDP-L-Rha (M00793)
Ubiquinone biosynthesis, O2-independent, prokaryotes, chorismate (+ polyprenyl-PP) => ubiquinol (M00989)
